One subsystem of AGORA2 Pseudomonas fluorescens SBW25, a genome-scale metabolic model of Pseudomonas fluorescens SBW25, version 2.01: 8 reactions and 12 genes.
Reactions are grouped by the subsystem they have in other AGORA2 strains.

1. (5-Glutamyl)-peptide:amino-acid 5-glutamyltransferase, EC 2.3.2.2
   L-3-Cyanoalanine + L-glutamate + H+ ⇌ gamma-Glutamyl-beta-cyanoalanine + H2O  (cytoplasm)
   Genes: PFLU_RS13685 or PFLU_RS03510 or PFLU_RS20020 or PFLU_RS15530
   MetaNetX MNXR74185

2. (5-Glutamyl)-peptide:amino-acid 5-glutamyltransferase, EC 2.3.2.2
   L-3-Cyanoalanine + L-glutamate + 2 H+ → gamma-Glutamyl-3-aminopropiononitrile + CO2 + H2O  (cytoplasm)
   Genes: PFLU_RS20020 or PFLU_RS15530 or PFLU_RS03510 or PFLU_RS13685
   MetaNetX MNXR79647

3. Alanyl Aminopeptidase (Cys-Gly), EC 3.4.11.1, 3.4.11.2, 3.4.11.23, 3.4.13.-, 3.4.13.18
   L-cysteinylglycine + H2O → L-cysteine + Glycine  (cytoplasm)
   Genes: PFLU_RS13345 or PFLU_RS06270 or PFLU_RS05235 or PFLU_RS13095
   Rhea 28786; KEGG R00899; MetaNetX MNXR95828

4. Gamma-Glutamylcysteine Synthetase, EC 6.3.2.2
   ATP + L-cysteine + L-glutamate → ADP + gamma-L-Glutamyl-L-cysteine + H+ + phosphate  (cytoplasm)
   Genes: PFLU_RS01265
   Rhea 13288; KEGG R00894; MetaNetX MNXR100074

5. Glutathione Synthetase, EC 6.3.2.3
   ATP + gamma-L-Glutamyl-L-cysteine + Glycine → ADP + Reduced glutathione + H+ + phosphate  (cytoplasm)
   Genes: PFLU_RS28320
   Rhea 13560; KEGG R00497; MetaNetX MNXR100450

6. Glutathione Peroxidase, EC 1.11.1.9
   2 Reduced glutathione + Hydrogen peroxide → Oxidized glutathione + 2 H2O  (cytoplasm)
   Genes: PFLU_RS21970
   MetaNetX MNXR2828

7. glutathione disulfide reductase, EC 1.8.1.7
   2 Reduced glutathione + NADP+ ⇌ Oxidized glutathione + H+ + NADPH  (cytoplasm)
   Genes: PFLU_RS14555
   MetaNetX MNXR2826

8. Gamma-glutamyltransferase, EC 2.3.2.2
   L-cysteinylglycine + L-glutamate → Reduced glutathione + H2O  (cytoplasm)
   Genes: PFLU_RS15530 or PFLU_RS20020 or PFLU_RS03510 or PFLU_RS13685
   MetaNetX MNXR31648

Subsystem: Glutathione metabolism